AGORA 1.03 Bacteroides vulgatus ATCC 8482: Vitamin B6 metabolism
Organism: Bacteroides vulgatus ATCC 8482
12 reactions and 9 genes.

1. Erythrose 4-phosphate dehydrogenase, EC 1.2.1.72
   D-Erythrose 4-phosphate + Water + Nicotinamide adenine dinucleotide <-> 4-Phospho-D-erythronate + 2 proton + Nicotinamide adenine dinucleotide - reduced  (cytosol)
   Genes: 435590.12.peg.3820

2. Erythronate 4-phosphate (4per) dehydrogenase, EC 1.1.1.290
   4-Phospho-D-erythronate + Nicotinamide adenine dinucleotide <-> proton + Nicotinamide adenine dinucleotide - reduced + 2-Oxo-3-hydroxy-4-phosphobutanoate  (cytosol)
   Genes: 435590.12.peg.1126

3. O-Phospho-4-hydroxy-L-threonine:2-oxoglutarate aminotransferase, EC 2.6.1.52
   L-glutamate(1-) + 2-Oxo-3-hydroxy-4-phosphobutanoate <-> 2-Oxoglutarate + O-Phospho-4-hydroxy-L-threonine  (cytosol)
   Genes: 435590.12.peg.3453

4. 4-Hydroxy-L-threonine synthase, EC 4.2.3, 4.2.3.1
   Water + O-Phospho-4-hydroxy-L-threonine -> 4-Hydroxy-L-threonine + hydrogenphosphate  (cytosol)
   Genes: 435590.12.peg.2192

5. Pyridoxine 5-phosphate synthase
   1-deoxy-D-xylulose 5-phosphate + Nicotinamide adenine dinucleotide + O-Phospho-4-hydroxy-L-threonine -> carbon dioxide + 2 Water + proton + Nicotinamide adenine dinucleotide - reduced + Pyridoxine 5-phosphate + hydrogenphosphate  (cytosol)
   Genes: 435590.12.peg.457

6. pyridoxine 5-phosphate oxidase (anaerboic
   Nicotinamide adenine dinucleotide + Pyridoxine 5-phosphate -> proton + Nicotinamide adenine dinucleotide - reduced + Pyridoxal 5-phosphate  (cytosol)
   Genes: 435590.12.peg.606

7. NAD-dependent threonine 4-phosphate dehydrogenase
   Nicotinamide adenine dinucleotide + O-Phospho-4-hydroxy-L-threonine <-> 2-Amino-3-oxo-4-phosphonooxybutyrate + proton + Nicotinamide adenine dinucleotide - reduced  (cytosol)
   Genes: 435590.12.peg.2769

8. pyridoxine 5-phosphate synthase
   3-Amino-2-oxopropyl phosphate + 1-deoxy-D-xylulose 5-phosphate -> 2 Water + proton + Pyridoxine 5-phosphate + hydrogenphosphate  (cytosol)
   Genes: 435590.12.peg.507

9. Pyridoxamine Kinase, EC 2.7.1.35
   ATP + Pyridoxamine -> ADP + proton + Pyridoxamine 5-phosphate  (cytosol)
   Genes: 435590.12.peg.920

10. Pyridoxamine 5-Phosphate Oxidase
   Water + O2 + Pyridoxamine 5-phosphate -> Hydrogen peroxide + Ammonium + Pyridoxal 5-phosphate  (cytosol)
   Genes: 435590.12.peg.606

11. Pyridoxal Kinase, EC 2.7.1.35
   ATP + Pyridoxal -> ADP + proton + Pyridoxal 5-phosphate  (cytosol)
   Genes: 435590.12.peg.920

12. Pyridoxine Kinase, EC 2.7.1.35
   ATP + Pyridoxine -> ADP + proton + Pyridoxine 5-phosphate  (cytosol)
   Genes: 435590.12.peg.920